glycogen degradation I in an organism or community that the file does not name
Subsystem of BA (cumbof/muODE), a genome-scale metabolic model of an organism or community that the file does not name. It holds 58 reactions and 11 genes.

- H2O + Sucrose -> D-Glucose + D-Fructose in the cytosol. sucrose glucohydrolase (EC 3.2.1.26, 3.2.1.48), encoded by AP009256_1_1009 or AP009256_1_1192 or AP009256_1_1377 or AP009256_1_1608 or AP009256_1_1620 or AP009256_1_464. KEGG R00801, R06087; MetaNetX MNXR104638.
- D-Glucose + ATP -> H+ + ADP + D-glucose-6-phosphate in the cytosol. ATP:D-glucose 6-phosphotransferase (EC 2.7.1.1, 2.7.1.2), encoded by AP009256_1_995. KEGG R00299; MetaNetX MNXR100612.
- Glucose-1-phosphate <-> D-glucose-6-phosphate in the cytosol. alpha-D-Glucose 1-phosphate 1,6-phosphomutase (EC 5.4.2.2), encoded by AP009256_1_376. KEGG R08639; MetaNetX MNXR102548.
- D-Glucose + ITP -> H+ + D-glucose-6-phosphate + IDP in the cytosol. ITP:D-glucose 6-phosphotransferase (EC 2.7.1.1, 2.7.1.2), encoded by AP009256_1_995. KEGG R00725; MetaNetX MNXR105324.
- D-Glucose + dATP -> H+ + D-glucose-6-phosphate + dADP in the cytosol. dATP:D-glucose 6-phosphotransferase (EC 2.7.1.1, 2.7.1.2), encoded by AP009256_1_995. KEGG R01139; MetaNetX MNXR105325.
- Maltose + Amylotriose <-> D-Glucose + Maltotetraose in the cytosol. Amylomaltase (maltotriose) (EC 2.4.1.25), encoded by AP009256_1_1607 or AP009256_1_319. MetaNetX MNXR95800.
- Maltose + Maltotetraose <-> D-Glucose + Maltopentaose in the cytosol. Amylomaltase (maltotetraose) (EC 2.4.1.25), encoded by AP009256_1_1607 or AP009256_1_319. MetaNetX MNXR95801.
- Maltose + Maltopentaose <-> D-Glucose + Maltohexaose in the cytosol. Amylomaltase (maltopentaose) (EC 2.4.1.25), encoded by AP009256_1_1607 or AP009256_1_319. MetaNetX MNXR95802.
- Maltose + Maltohexaose <-> D-Glucose + Maltoheptaose in the cytosol. Amylomaltase (maltohexaose) (EC 2.4.1.25), encoded by AP009256_1_1607 or AP009256_1_319. MetaNetX MNXR95803.
- ATP + D-Fructose -> H+ + ADP + D-fructose-6-phosphate in the cytosol. ATP:D-fructose 6-phosphotransferase (EC 2.7.1.1, 2.7.1.2), encoded by AP009256_1_995. KEGG R00760; MetaNetX MNXR106668.
- D-Fructose + ITP -> H+ + IDP + D-fructose-6-phosphate in the cytosol. ITP:D-fructose 6-phosphotransferase (EC 2.7.1.1, 2.7.1.2), encoded by AP009256_1_995. KEGG R00876; MetaNetX MNXR106729.
- D-Fructose + dATP -> H+ + D-fructose-6-phosphate + dADP in the cytosol. dATP:D-fructose 6-phosphotransferase (EC 2.7.1.1, 2.7.1.2), encoded by AP009256_1_995. KEGG R01140; MetaNetX MNXR106836.
- ATP + D-Fructose -> H+ + ADP + 6-O-phosphonato-beta-D-fructofuranose in the cytosol. ATP:D-fructose 6-phosphotransferase (EC 2.7.1.1, 2.7.1.2), encoded by AP009256_1_995.
- D-Fructose + ITP -> H+ + IDP + 6-O-phosphonato-beta-D-fructofuranose in the cytosol. ITP:D-fructose 6-phosphotransferase (EC 2.7.1.1, 2.7.1.2), encoded by AP009256_1_995.
- D-Fructose + dATP -> H+ + dADP + 6-O-phosphonato-beta-D-fructofuranose in the cytosol. dATP:D-fructose 6-phosphotransferase (EC 2.7.1.1, 2.7.1.2), encoded by AP009256_1_995.
- Ribose 1-phosphate <-> ribose-5-phosphate in the cytosol. D-Ribose 1,5-phosphomutase (EC 5.4.2.2), encoded by AP009256_1_376. MetaNetX MNXR106810.
- ATP + D-Mannose -> H+ + ADP + D-mannose-6-phosphate in the cytosol. ATP:D-mannose 6-phosphotransferase (EC 2.7.1.1, 2.7.1.2), encoded by AP009256_1_995. KEGG R01326; MetaNetX MNXR95795.
- ITP + D-Mannose -> H+ + IDP + D-mannose-6-phosphate in the cytosol. ITP:D-mannose 6-phosphotransferase (EC 2.7.1.1, 2.7.1.2), encoded by AP009256_1_995. KEGG R01327; MetaNetX MNXR105328.
- dATP + D-Mannose -> H+ + dADP + D-mannose-6-phosphate in the cytosol. dATP:D-mannose 6-phosphotransferase (EC 2.7.1.1, 2.7.1.2), encoded by AP009256_1_995. KEGG R01330; MetaNetX MNXR105329.
- ATP + GLUM -> H+ + ADP + D-Glucosamine phosphate in the cytosol. ATP:D-glucosamine 6-phosphotransferase (EC 2.7.1.1, 2.7.1.2), encoded by AP009256_1_995. KEGG R01961; MetaNetX MNXR100613.
- ITP + GLUM -> H+ + IDP + D-Glucosamine phosphate in the cytosol. ITP:D-glucosamine 6-phosphotransferase (EC 2.7.1.1, 2.7.1.2), encoded by AP009256_1_995. KEGG R01964; MetaNetX MNXR105330.
- dATP + GLUM -> H+ + D-Glucosamine phosphate + dADP in the cytosol. dATP:D-glucosamine 6-phosphotransferase (EC 2.7.1.1, 2.7.1.2), encoded by AP009256_1_995. KEGG R01965; MetaNetX MNXR105331.
- ATP + D-Hexose -> ADP + D-Hexose 6-phosphate in the cytosol. ATP:D-hexose 6-phosphotransferase (EC 2.7.1.1, 2.7.1.2), encoded by AP009256_1_995. KEGG R02848; MetaNetX MNXR107773.
- ITP + D-Hexose -> IDP + D-Hexose 6-phosphate in the cytosol. ITP:D-hexose 6-phosphotransferase (EC 2.7.1.1, 2.7.1.2), encoded by AP009256_1_995. KEGG R02849; MetaNetX MNXR107774.
- dATP + D-Hexose -> dADP + D-Hexose 6-phosphate in the cytosol. dATP:D-hexose 6-phosphotransferase (EC 2.7.1.1, 2.7.1.2), encoded by AP009256_1_995. KEGG R02850; MetaNetX MNXR107775.
- ATP + Sorbitol -> H+ + ADP + Sorbitol 6-phosphate in the cytosol. ATP:D-hexose 6-phosphotransferase (EC 2.7.1.1, 2.7.1.2), encoded by AP009256_1_995. KEGG R02865; MetaNetX MNXR107786.
- ITP + Sorbitol -> H+ + IDP + Sorbitol 6-phosphate in the cytosol. ITP:D-hexose 6-phosphotransferase (EC 2.7.1.1, 2.7.1.2), encoded by AP009256_1_995. KEGG R02867; MetaNetX MNXR107788.
- Sorbitol + dATP -> H+ + dADP + Sorbitol 6-phosphate in the cytosol. dATP:D-hexose 6-phosphotransferase (EC 2.7.1.1, 2.7.1.2), encoded by AP009256_1_995. KEGG R02868; MetaNetX MNXR107789.
- alpha-D-Hexose 1-phosphate <-> alpha-D-Hexose 6-phosphate in the cytosol. alpha-D-Hexose 1-phosphate 1,6-phosphomutase (EC 5.4.2.2), encoded by AP009256_1_376. KEGG R03319; MetaNetX MNXR108091.
- H2O + Amylotriose -> Maltose + D-Glucose in the cytosol. Maltodextrin glucosidase (maltotriose) (EC 3.2.1.20), encoded by AP009256_1_1009 or AP009256_1_1608 or AP009256_1_1620 or AP009256_1_464. MetaNetX MNXR101619.
- H2O + Maltose -> 2 D-Glucose in the cytosol. maltose glucohydrolase (EC 3.2.1.20), encoded by AP009256_1_1009 or AP009256_1_1608 or AP009256_1_1620 or AP009256_1_464. KEGG R00028; MetaNetX MNXR101350.
- Phosphate + Starch -> Glucose-1-phosphate + Amylose in the cytosol. 1,4-alpha-D-Glucan:orthophosphate alpha-D-glucosyltransferase (EC 2.4.1.1), encoded by AP009256_1_32.
- Phosphate + branching glycogen <-> Glucose-1-phosphate + glycogen(n-1)branch in the cytosol. glycogen phosphorylase (EC 2.4.1.1), encoded by AP009256_1_32.
- Glucose-1-phosphate <-> beta-D-Glucose 6-phosphate in the cytosol. alpha-D-glucose 1,6-phosphomutase (EC 5.4.2.2), encoded by AP009256_1_376.
- 5 H2O + Dextrin -> 6 D-Glucose in the cytosol. Maltodextrin glucosidase (dextrin) (EC 3.2.1.20), encoded by AP009256_1_1009 or AP009256_1_1608 or AP009256_1_1620 or AP009256_1_464.
- H2O + alpha-Maltose -> 2 ALPHA-D-GLUCOSE in the cytosol. maltose glucohydrolase (EC 3.2.1.20), encoded by AP009256_1_1009 or AP009256_1_1608 or AP009256_1_1620 or AP009256_1_464.
- ITP + ALPHA-D-GLUCOSE -> H+ + IDP + 6-O-phosphonato-alpha-D-glucopyranose in the cytosol. ITP:D-glucose 6-phosphotransferase (EC 2.7.1.1, 2.7.1.2), encoded by AP009256_1_995.
- dATP + ALPHA-D-GLUCOSE -> H+ + dADP + 6-O-phosphonato-alpha-D-glucopyranose in the cytosol. dATP:D-glucose 6-phosphotransferase (EC 2.7.1.1, 2.7.1.2), encoded by AP009256_1_995.
- ATP + ALPHA-D-GLUCOSE -> H+ + ADP + 6-O-phosphonato-alpha-D-glucopyranose in the cytosol. ATP:alpha-D-glucose 6-phosphotransferase (EC 2.7.1.1, 2.7.1.2), encoded by AP009256_1_995.
- H2O + beta-Maltose -> 2 ALPHA-D-GLUCOSE in the cytosol. maltose glucohydrolase (EC 3.2.1.20), encoded by AP009256_1_1009 or AP009256_1_1608 or AP009256_1_1620 or AP009256_1_464.
- H2O + Sucrose -> beta-D-Glucose + D-Fructose in the cytosol. sucrose glucohydrolase (EC 3.2.1.20), encoded by AP009256_1_1009 or AP009256_1_1608 or AP009256_1_1620 or AP009256_1_464.
- beta-D-Glucose + ATP -> H+ + ADP + beta-D-Glucose 6-phosphate in the cytosol. ATP:beta-D-glucose 6-phosphotransferase (EC 2.7.1.1, 2.7.1.2), encoded by AP009256_1_995. KEGG R01600; MetaNetX MNXR107081.
- beta-D-Glucose + ITP -> H+ + IDP + beta-D-Glucose 6-phosphate in the cytosol. ITP:D-glucose 6-phosphotransferase (EC 2.7.1.1, 2.7.1.2), encoded by AP009256_1_995.
- beta-D-Glucose + dATP -> H+ + dADP + beta-D-Glucose 6-phosphate in the cytosol. dATP:D-glucose 6-phosphotransferase (EC 2.7.1.1, 2.7.1.2), encoded by AP009256_1_995.
- H2O + Sucrose -> D-Fructose + ALPHA-D-GLUCOSE in the cytosol. sucrose glucohydrolase (EC 3.2.1.20), encoded by AP009256_1_1009 or AP009256_1_1608 or AP009256_1_1620 or AP009256_1_464.
- Ribose 1-phosphate <-> alpha-D-Ribose 5-phosphate in the cytosol. D-Ribose 1,5-phosphomutase (EC 5.4.2.2), encoded by AP009256_1_376.
- ATP + ALPHA-D-MANNOSE -> H+ + ADP + D-mannose-6-phosphate in the cytosol. ATP:D-mannose 6-phosphotransferase (EC 2.7.1.1, 2.7.1.2), encoded by AP009256_1_995.
- ATP + beta-D-Mannose -> H+ + ADP + D-mannose-6-phosphate in the cytosol. ATP:D-mannose 6-phosphotransferase (EC 2.7.1.1, 2.7.1.2), encoded by AP009256_1_995.
- ITP + ALPHA-D-MANNOSE -> H+ + IDP + D-mannose-6-phosphate in the cytosol. ITP:D-mannose 6-phosphotransferase (EC 2.7.1.1, 2.7.1.2), encoded by AP009256_1_995.
- ITP + beta-D-Mannose -> H+ + IDP + D-mannose-6-phosphate in the cytosol. ITP:D-mannose 6-phosphotransferase (EC 2.7.1.1, 2.7.1.2), encoded by AP009256_1_995.
- dATP + ALPHA-D-MANNOSE -> H+ + dADP + D-mannose-6-phosphate in the cytosol. dATP:D-mannose 6-phosphotransferase (EC 2.7.1.1, 2.7.1.2), encoded by AP009256_1_995.
- dATP + beta-D-Mannose -> H+ + dADP + D-mannose-6-phosphate in the cytosol. dATP:D-mannose 6-phosphotransferase (EC 2.7.1.1, 2.7.1.2), encoded by AP009256_1_995.
- ATP + beta-D-Glucosamine -> H+ + ADP + D-Glucosamine phosphate in the cytosol. ATP:D-glucosamine 6-phosphotransferase (EC 2.7.1.1, 2.7.1.2), encoded by AP009256_1_995.
- ITP + beta-D-Glucosamine -> H+ + IDP + D-Glucosamine phosphate in the cytosol. ITP:D-glucosamine 6-phosphotransferase (EC 2.7.1.1, 2.7.1.2), encoded by AP009256_1_995.
- dATP + beta-D-Glucosamine -> H+ + D-Glucosamine phosphate + dADP in the cytosol. dATP:D-glucosamine 6-phosphotransferase (EC 2.7.1.1, 2.7.1.2), encoded by AP009256_1_995.
- ATP + FRUCTOSE -> H+ + ADP + 6-O-phosphonato-beta-D-fructofuranose in the cytosol. ATP:D-fructose 6-phosphotransferase (EC 2.7.1.1, 2.7.1.2), encoded by AP009256_1_995.
- Phosphate + Dextrin -> Glucose-1-phosphate + Amylose in the cytosol. R06185 (EC 2.4.1.1), encoded by AP009256_1_32.
- 3 H2O + Maltodextrin -> 4 D-Glucose in the cytosol. maltodextrin glucosidase (EC 3.2.1.20), encoded by AP009256_1_1009 or AP009256_1_1608 or AP009256_1_1620 or AP009256_1_464.